Cardiolipin Biosynthesis CL(13:0/i-14:0/a-17:0/18:0) (SMP0624854)

Organism: Rattus norvegicus
Category: Metabolite Pathway / Metabolic
Propagated by homology from SMP0197562

Summary
Cardiolipin (CL) is an important component of the inner mitochondrial membrane where it constitutes about 20% of the total lipid composition. It is essential for the optimal function of numerous enzymes that are involved in mitochondrial energy metabolism (Wikipedia). Cardiolipin biosynthesis occurs mainly in the mitochondria, but there also exists an alternative synthesis route for CDP-diacylglycerol that takes place in the endoplasmic reticulum. This second route may supplement this pathway. All membrane-localized enzymes are coloured dark green in the image. First, dihydroxyacetone phosphate (or glycerone phosphate) from glycolysis is used by the cytosolic enzyme glycerol-3-phosphate dehydrogenase [NAD(+)] to synthesize sn-glycerol 3-phosphate. Second, the mitochondrial outer membrane enzyme glycerol-3-phosphate acyltransferase esterifies an acyl-group to the sn-1 position of sn-glycerol 3-phosphate to form 1-acyl-sn-glycerol 3-phosphate (lysophosphatidic acid or LPA). Third, the enzyme 1-acyl-sn-glycerol-3-phosphate acyltransferase converts LPA into phosphatidic acid (PA or 1,2-diacyl-sn-glycerol 3-phosphate) by esterifying an acyl-group to the sn-2 position of the glycerol backbone. PA is then transferred to the inner mitochondrial membrane to continue cardiolipin synthesis. Fourth, magnesium-dependent phosphatidate cytidylyltransferase catalyzes the conversion of PA into CDP-diacylglycerol. Fifth, CDP-diacylglycerol--glycerol-3-phosphate 3-phosphatidyltransferase synthesizes phosphatidylglycerophosphate (PGP). Sixth, phosphatidylglycerophosphatase and protein-tyrosine phosphatase dephosphorylates PGP to form phosphatidylglycerol (PG). Last, cardiolipin synthase catalyzes the synthesis of cardiolipin by transferring a phosphatidyl group from a second CDP-diacylglycerol to PG. It requires a divalent metal cation cofactor.

References
PMID 15057822, PMID 22673903, PMID 15489334, PMID 15632090